Tyrosine metabolism in Escherichia coli O111 H str 11128
Subsystem of AGORA2 Escherichia coli O111 H str 11128, a genome-scale metabolic model of Escherichia coli O111 H str 11128, version 2.01. It holds 15 reactions and 16 genes.

1. 3-Hydroxyphenylacetate,NADH:oxygen oxidoreductase (3-hydroxylating) (3HPHACOX), EC 1.14.13.3
   3-Hydroxyphenylacetate + H+ + NADH + O2 → (3,4-dihydroxyphenyl)acetate + H2O + NAD+  (cytosol)
   Genes: ECO111_RS27465
   MetaNetX MNXR15304

2. 3,4-dihydroxyphenylacetate 2,3-dioxygenase (DHPDO), EC 1.13.11.15
   (3,4-dihydroxyphenyl)acetate + O2 → 5-Carboxymethyl-2-hydroxymuconate semialdehyde + H+  (cytosol)
   Genes: ECO111_RS27495
   MetaNetX MNXR56777

3. 4 carboxy 2 hydroxymuconate 6 semialdehyde dehydrogenase (4C2HM6SADH), EC 1.1.1.312
   5-Carboxymethyl-2-hydroxymuconate semialdehyde + H2O + NAD+ → 5-Carboxymethyl-2-hydroxymuconate + 2 H+ + NADH  (cytosol)
   Genes: ECO111_RS27500
   MetaNetX MNXR56603

4. 5 carboxymethyl 2 hydroxymuconate delta isomerase (5CM2HMUDI), EC 5.3.3.10
   5-Carboxymethyl-2-hydroxymuconate ⇌ 5-Carboxy-2-oxohept-3-enedioate  (cytosol)
   Genes: ECO111_RS27490
   MetaNetX MNXR81415

5. 5 carboxy 2 oxohept 3 enedioate decarboxylation (5C2O3EDDC), EC 4.1.1.68
   5-Carboxy-2-oxohept-3-enedioate + H+ → 2-Hydroxyhepta-2-4-dienedioate + CO2  (cytosol)
   Genes: ECO111_RS27505
   MetaNetX MNXR85217

6. 2-hydroxyhepta-2,4-diene-1,7-dioate isomerase (HHDDI), EC 4.1.1.68
   2-Hydroxyhepta-2-4-dienedioate ⇌ 2-Oxohept-3-ene-1,7-dioate  (cytosol)
   Genes: ECO111_RS27505
   MetaNetX MNXR85184

7. 2-oxo-hept-3-ene-1,7-dioate hydratase (OHEDH), EC 4.2.1.-
   2-Oxohept-3-ene-1,7-dioate + H2O → 2,4-Dihydroxyhept-2-enedioate  (cytosol)
   Genes: ECO111_RS27485
   MetaNetX MNXR83522

8. 2,4-dihydroxyhept-2-ene-1,7-dioic acid aldolase (DHEDAA), EC 4.1.2.52
   2,4-Dihydroxyhept-2-enedioate → Pyruvate + Succinic semialdehyde  (cytosol)
   Genes: ECO111_RS27480
   MetaNetX MNXR59271

9. 4-hydroxyphenylacetate,nadh[c]:oxygen oxidoreductase (3-hydroxylating) (4HP34DHPD), EC 1.14.13.3
   4-hydroxyphenylacetate + H+ + NADH + O2 → (3,4-dihydroxyphenyl)acetate + H2O + NAD+  (cytosol)
   Genes: ECO111_RS27465
   MetaNetX MNXR72011

10. Arogenate dehydrogenase (NAD+) (L_AROND), EC 1.3.1.43
   L-Arogenate + NAD+ ⇌ CO2 + NADH + L-tyrosine  (cytosol)
   Genes: 585396.4.3427_10_23.peg
   MetaNetX MNXR7251

11. 2-iminoacetate synthase (2IMZS)
   S-Adenosyl-L-methionine + NADPH + L-tyrosine ⇌ 5-Deoxyadenosine + H+ + Iminoglycine + L-methionine + NADP+ + p-Cresol  (cytosol)
   Genes: 585396.4.4987.peg

12. Tyrosine Transaminase (TYRTA), EC 2.6.1.1, 2.6.1.5, 2.6.1.57, 2.6.1.9
   2-Oxoglutarate + L-tyrosine ⇌ 3-(4-hydroxyphenyl)pyruvate + L-glutamate  (cytosol)
   Genes: 585396.4.1037_21.peg or 585396.4.1903_21.peg or 585396.4.2839_20.peg or 585396.4.5127_16.peg or 585396.4.5424_21.peg
   KEGG R00734; MetaNetX MNXR105000

13. prephenate dehydrogenase (PPND), EC 1.3.1.12
   NAD+ + Prephenate → 3-(4-hydroxyphenyl)pyruvate + CO2 + NADH  (cytosol)
   Genes: 585396.4.3427_10_23.peg
   MetaNetX MNXR4402

14. PrephenateNADP+ oxidoreductase(decarboxylating) (PPND2), EC 1.3.1.13
   NADP+ + Prephenate → 3-(4-hydroxyphenyl)pyruvate + CO2 + NADPH  (cytosol)
   Genes: ECO111_RS17365
   MetaNetX MNXR4403

15. Tyramine:Oxygen Oxidoreductase (Deaminating) (Flavin-Containing) (Cytosol) (TYROXDAc), EC 1.4.3.21, 1.4.3.4, 1.4.9.2, 1.4.99.4
   H2O + O2 + Tyramine → (4-hydroxyphenyl)acetaldehyde + Hydrogen peroxide + Ammonium  (cytosol)
   Genes: ECO111_RS09380
   KEGG R02382; MetaNetX MNXR104996